Fatty acid degradation - Shewanella baltica OS185
KEGG pathway sbm00071
Organism: Shewanella baltica OS185 (Prokaryotes > Bacteria > other Gammaproteobacteria > Shewanella)
Projected from a reference pathway through KEGG orthologs, so not all of it need apply to this organism.
Class: Metabolism > Lipid metabolism

beta-Oxidation (module M00087, complete in this genome)
1. Palmitoyl-CoA => trans-Hexadec-2-enoyl-CoA. Palmitoyl-CoA + FAD <=> trans-Hexadec-2-enoyl-CoA + FADH2 (R01279, EC 1.3.99.-). Catalysed by acyl-CoA dehydrogenase: Shew185_2019, Shew185_2127.
2. trans-Hexadec-2-enoyl-CoA <=> (S)-3-Hydroxyhexadecanoyl-CoA. (S)-3-Hydroxyhexadecanoyl-CoA <=> trans-Hexadec-2-enoyl-CoA + H2O (R04738, EC 4.2.1.17). Catalysed by 3-hydroxyacyl-CoA dehydrogenase / enoyl-CoA hydratase / 3-hydroxybutyryl-CoA epimerase: Shew185_2780; 3-hydroxyacyl-CoA dehydrogenase / enoyl-CoA hydratase / 3-hydroxybutyryl-CoA epimerase / enoyl-CoA isomerase: Shew185_0016.
3. (S)-3-Hydroxyhexadecanoyl-CoA <=> 3-Oxopalmitoyl-CoA. (S)-3-Hydroxyhexadecanoyl-CoA + NAD+ <=> 3-Oxopalmitoyl-CoA + NADH + H+ (R04737, EC 1.1.1.35). Catalysed by 3-hydroxyacyl-CoA dehydrogenase / enoyl-CoA hydratase / 3-hydroxybutyryl-CoA epimerase: Shew185_2780; 3-hydroxyacyl-CoA dehydrogenase / enoyl-CoA hydratase / 3-hydroxybutyryl-CoA epimerase / enoyl-CoA isomerase: Shew185_0016.
4. 3-Oxopalmitoyl-CoA <=> Tetradecanoyl-CoA + Acetyl-CoA. Tetradecanoyl-CoA + Acetyl-CoA <=> CoA + 3-Oxopalmitoyl-CoA (R03991, EC 2.3.1.16). Catalysed by acetyl-CoA acyltransferase: Shew185_0015, Shew185_2781.
5. Tetradecanoyl-CoA => trans-Tetradec-2-enoyl-CoA. Tetradecanoyl-CoA + FAD <=> trans-Tetradec-2-enoyl-CoA + FADH2 (R03990, EC 1.3.99.-). Catalysed by acyl-CoA dehydrogenase: Shew185_2019, Shew185_2127.
6. trans-Tetradec-2-enoyl-CoA <=> (S)-3-Hydroxytetradecanoyl-CoA. (S)-3-Hydroxytetradecanoyl-CoA <=> trans-Tetradec-2-enoyl-CoA + H2O (R04740, EC 4.2.1.17). Catalysed by 3-hydroxyacyl-CoA dehydrogenase / enoyl-CoA hydratase / 3-hydroxybutyryl-CoA epimerase: Shew185_2780; 3-hydroxyacyl-CoA dehydrogenase / enoyl-CoA hydratase / 3-hydroxybutyryl-CoA epimerase / enoyl-CoA isomerase: Shew185_0016.
7. (S)-3-Hydroxytetradecanoyl-CoA <=> 3-Oxotetradecanoyl-CoA. (S)-3-Hydroxytetradecanoyl-CoA + NAD+ <=> 3-Oxotetradecanoyl-CoA + NADH (R04739, EC 1.1.1.35). Catalysed by 3-hydroxyacyl-CoA dehydrogenase / enoyl-CoA hydratase / 3-hydroxybutyryl-CoA epimerase: Shew185_2780; 3-hydroxyacyl-CoA dehydrogenase / enoyl-CoA hydratase / 3-hydroxybutyryl-CoA epimerase / enoyl-CoA isomerase: Shew185_0016.
8. 3-Oxotetradecanoyl-CoA <=> Lauroyl-CoA + Acetyl-CoA. Lauroyl-CoA + Acetyl-CoA <=> CoA + 3-Oxotetradecanoyl-CoA (R03858, EC 2.3.1.16). Catalysed by acetyl-CoA acyltransferase: Shew185_0015, Shew185_2781.
9. Lauroyl-CoA => 2-trans-Dodecenoyl-CoA. Lauroyl-CoA + FAD <=> 2-trans-Dodecenoyl-CoA + FADH2 (R03857, EC 1.3.99.-). Catalysed by acyl-CoA dehydrogenase: Shew185_2019, Shew185_2127.
10. 2-trans-Dodecenoyl-CoA <=> (S)-3-Hydroxydodecanoyl-CoA. (S)-3-Hydroxydodecanoyl-CoA <=> 2-trans-Dodecenoyl-CoA + H2O (R04170, EC 4.2.1.17). Catalysed by 3-hydroxyacyl-CoA dehydrogenase / enoyl-CoA hydratase / 3-hydroxybutyryl-CoA epimerase: Shew185_2780; 3-hydroxyacyl-CoA dehydrogenase / enoyl-CoA hydratase / 3-hydroxybutyryl-CoA epimerase / enoyl-CoA isomerase: Shew185_0016.
11. (S)-3-Hydroxydodecanoyl-CoA <=> 3-Oxododecanoyl-CoA. (S)-3-Hydroxydodecanoyl-CoA + NAD+ <=> 3-Oxododecanoyl-CoA + NADH + H+ (R04741, EC 1.1.1.35). Catalysed by 3-hydroxyacyl-CoA dehydrogenase / enoyl-CoA hydratase / 3-hydroxybutyryl-CoA epimerase: Shew185_2780; 3-hydroxyacyl-CoA dehydrogenase / enoyl-CoA hydratase / 3-hydroxybutyryl-CoA epimerase / enoyl-CoA isomerase: Shew185_0016.
12. 3-Oxododecanoyl-CoA <=> Decanoyl-CoA + Acetyl-CoA. Decanoyl-CoA + Acetyl-CoA <=> CoA + 3-Oxododecanoyl-CoA (R04742, EC 2.3.1.16). Catalysed by acetyl-CoA acyltransferase: Shew185_0015, Shew185_2781.
13. Decanoyl-CoA => trans-Dec-2-enoyl-CoA. Decanoyl-CoA + FAD <=> trans-Dec-2-enoyl-CoA + FADH2 (R04754, EC 1.3.99.-). Catalysed by acyl-CoA dehydrogenase: Shew185_2019, Shew185_2127.
14. trans-Dec-2-enoyl-CoA <=> (S)-Hydroxydecanoyl-CoA. (S)-Hydroxydecanoyl-CoA <=> trans-Dec-2-enoyl-CoA + H2O (R04744, EC 4.2.1.17). Catalysed by 3-hydroxyacyl-CoA dehydrogenase / enoyl-CoA hydratase / 3-hydroxybutyryl-CoA epimerase: Shew185_2780; 3-hydroxyacyl-CoA dehydrogenase / enoyl-CoA hydratase / 3-hydroxybutyryl-CoA epimerase / enoyl-CoA isomerase: Shew185_0016.
15. (S)-Hydroxydecanoyl-CoA <=> 3-Oxodecanoyl-CoA. Reaction R04743. No gene is listed for this step.
16. 3-Oxodecanoyl-CoA <=> Octanoyl-CoA + Acetyl-CoA. Octanoyl-CoA + Acetyl-CoA <=> CoA + 3-Oxodecanoyl-CoA (R03778, EC 2.3.1.16). Catalysed by acetyl-CoA acyltransferase: Shew185_0015, Shew185_2781.
17. Octanoyl-CoA => trans-Oct-2-enoyl-CoA. Octanoyl-CoA + FAD <=> trans-Oct-2-enoyl-CoA + FADH2 (R03777, EC 1.3.99.-). Catalysed by acyl-CoA dehydrogenase: Shew185_2019, Shew185_2127.
18. trans-Oct-2-enoyl-CoA <=> (S)-3-Hydroxyoctanoyl-CoA. (S)-3-Hydroxyoctanoyl-CoA <=> trans-Oct-2-enoyl-CoA + H2O (R04746, EC 4.2.1.17). Catalysed by 3-hydroxyacyl-CoA dehydrogenase / enoyl-CoA hydratase / 3-hydroxybutyryl-CoA epimerase: Shew185_2780; 3-hydroxyacyl-CoA dehydrogenase / enoyl-CoA hydratase / 3-hydroxybutyryl-CoA epimerase / enoyl-CoA isomerase: Shew185_0016.
19. (S)-3-Hydroxyoctanoyl-CoA <=> 3-Oxooctanoyl-CoA. (S)-3-Hydroxyoctanoyl-CoA + NAD+ <=> 3-Oxooctanoyl-CoA + NADH + H+ (R04745, EC 1.1.1.35). Catalysed by 3-hydroxyacyl-CoA dehydrogenase / enoyl-CoA hydratase / 3-hydroxybutyryl-CoA epimerase: Shew185_2780; 3-hydroxyacyl-CoA dehydrogenase / enoyl-CoA hydratase / 3-hydroxybutyryl-CoA epimerase / enoyl-CoA isomerase: Shew185_0016.
20. 3-Oxooctanoyl-CoA <=> Hexanoyl-CoA + Acetyl-CoA. Hexanoyl-CoA + Acetyl-CoA <=> CoA + 3-Oxooctanoyl-CoA (R04747, EC 2.3.1.16). Catalysed by acetyl-CoA acyltransferase: Shew185_0015, Shew185_2781.
21. Hexanoyl-CoA => trans-Hex-2-enoyl-CoA. Hexanoyl-CoA + FAD <=> trans-Hex-2-enoyl-CoA + FADH2 (R04751, EC 1.3.99.-). Catalysed by acyl-CoA dehydrogenase: Shew185_2019, Shew185_2127.
22. trans-Hex-2-enoyl-CoA <=> (S)-Hydroxyhexanoyl-CoA. (S)-Hydroxyhexanoyl-CoA <=> trans-Hex-2-enoyl-CoA + H2O (R04749, EC 4.2.1.17). Catalysed by 3-hydroxyacyl-CoA dehydrogenase / enoyl-CoA hydratase / 3-hydroxybutyryl-CoA epimerase: Shew185_2780; 3-hydroxyacyl-CoA dehydrogenase / enoyl-CoA hydratase / 3-hydroxybutyryl-CoA epimerase / enoyl-CoA isomerase: Shew185_0016.
23. (S)-Hydroxyhexanoyl-CoA <=> 3-Oxohexanoyl-CoA. (S)-Hydroxyhexanoyl-CoA + NAD+ <=> 3-Oxohexanoyl-CoA + NADH + H+ (R04748, EC 1.1.1.35). Catalysed by 3-hydroxyacyl-CoA dehydrogenase / enoyl-CoA hydratase / 3-hydroxybutyryl-CoA epimerase: Shew185_2780; 3-hydroxyacyl-CoA dehydrogenase / enoyl-CoA hydratase / 3-hydroxybutyryl-CoA epimerase / enoyl-CoA isomerase: Shew185_0016.
24. 3-Oxohexanoyl-CoA <=> Butanoyl-CoA + Acetyl-CoA. Acetyl-CoA + Butanoyl-CoA <=> CoA + 3-Oxohexanoyl-CoA (R01177, EC 2.3.1.16, 2.3.1.9). Catalysed by acetyl-CoA C-acetyltransferase: Shew185_1489; acetyl-CoA acyltransferase: Shew185_0015, Shew185_2781.
25. Butanoyl-CoA => Crotonoyl-CoA. Butanoyl-CoA + FAD <=> FADH2 + Crotonoyl-CoA (R01175, EC 1.3.99.-). Catalysed by acyl-CoA dehydrogenase: Shew185_2019, Shew185_2127.
26. Crotonoyl-CoA <=> (S)-3-Hydroxybutanoyl-CoA. (S)-3-Hydroxybutanoyl-CoA <=> Crotonoyl-CoA + H2O (R03026, EC 4.2.1.17). Catalysed by 3-hydroxyacyl-CoA dehydrogenase / enoyl-CoA hydratase / 3-hydroxybutyryl-CoA epimerase: Shew185_2780; 3-hydroxyacyl-CoA dehydrogenase / enoyl-CoA hydratase / 3-hydroxybutyryl-CoA epimerase / enoyl-CoA isomerase: Shew185_0016.
27. (S)-3-Hydroxybutanoyl-CoA <=> Acetoacetyl-CoA. (S)-3-Hydroxybutanoyl-CoA + NAD+ <=> Acetoacetyl-CoA + NADH + H+ (R01975, EC 1.1.1.35). Catalysed by 3-hydroxyacyl-CoA dehydrogenase / enoyl-CoA hydratase / 3-hydroxybutyryl-CoA epimerase: Shew185_2780; 3-hydroxyacyl-CoA dehydrogenase / enoyl-CoA hydratase / 3-hydroxybutyryl-CoA epimerase / enoyl-CoA isomerase: Shew185_0016.
28. Acetoacetyl-CoA <=> Acetyl-CoA. 2 Acetyl-CoA <=> CoA + Acetoacetyl-CoA (R00238, EC 2.3.1.16, 2.3.1.9). Catalysed by acetyl-CoA C-acetyltransferase: Shew185_1489; acetyl-CoA acyltransferase: Shew185_0015, Shew185_2781.

Further reactions
Hexadecanoic acid <=> Palmitoyl-CoA. ATP + Hexadecanoic acid + CoA <=> AMP + Palmitoyl-CoA + Diphosphate (R01280, EC 6.2.1.3). Catalysed by long-chain-fatty-acid---CoA ligase: Shew185_0075, Shew185_0349, Shew185_1025, Shew185_1891.
(S)-3-Hydroxybutanoyl-CoA <=> (R)-3-Hydroxybutanoyl-CoA (R03276, EC 5.1.2.3). Catalysed by 3-hydroxyacyl-CoA dehydrogenase / enoyl-CoA hydratase / 3-hydroxybutyryl-CoA epimerase: Shew185_2780; 3-hydroxyacyl-CoA dehydrogenase / enoyl-CoA hydratase / 3-hydroxybutyryl-CoA epimerase / enoyl-CoA isomerase: Shew185_0016.
cis,cis-3,6-Dodecadienoyl-CoA <=> trans,cis-Lauro-2,6-dienoyl-CoA (R04756, EC 5.3.3.8). Catalysed by 3-hydroxyacyl-CoA dehydrogenase / enoyl-CoA hydratase / 3-hydroxybutyryl-CoA epimerase / enoyl-CoA isomerase: Shew185_0016.
Primary alcohol <=> Aldehyde. Primary alcohol + NAD+ <=> Aldehyde + NADH + H+ (R00623, EC 1.1.1.1). Catalysed by S-(hydroxymethyl)glutathione dehydrogenase / alcohol dehydrogenase: Shew185_2408; acetaldehyde dehydrogenase / alcohol dehydrogenase: Shew185_1948; alcohol dehydrogenase: Shew185_1312.

Modules complete in this genome
beta-Oxidation, acyl-CoA synthesis (M00086)
beta-Oxidation (M00087)
